SRR9274694.asm1 (Gibbons-Lab/2021_microbiome_course_data): Reactions with no subsystem
Organism: an organism or community that the file does not name
44 reactions and 33 genes.

- NADH + Phenylacetaldehyde ⇌ NAD+ + Phenylethyl alcohol in the cytosol. Aryl alcohol dehydrogenase, encoded by k141_1079_66.
- 3'-Phosphoadenylylselenate + Reduced thioredoxin → 2 H+ + Adenosine 3',5'-bisphosphate + Selenite + Oxidized thioredoxin in the cytosol. Phosphoadenylyl selenate reductase  thioredoxin, encoded by k141_1130_74 or k141_1665_27.
- 5-amino-1-(5-phospho-D-ribosyl)imidazole + S-Adenosyl-L-methionine → 4-Amino-2-methyl-5-phosphomethylpyrimidine + Carbon monoxide + 5'-Deoxyadenosine + Formate + H+ + L-Methionine in the cytosol. Phosphomethylpyrimidine synthase, encoded by k141_2377_32.
- 4-Amino-2-methyl-5-phosphomethylpyrimidine + ATP → 2-Methyl-4-amino-5-hydroxymethylpyrimidine diphosphate + ADP + H+ in the cytosol. 4-amino-5-hydroxymethyl-2-methylpyrimidine 5-phosphotransferase (ATP), no gene assigned.
- 0.000223 10-Formyltetrahydrofolate + 0.513689 L-Alanine + 0.000223 S-Adenosyl-L-methionine + 0.295792 L-Arginine + 0.241055 L-Asparagine + 0.241055 L-Aspartate + 54.1248 ATP + 0.005205 Calcium + 0.005205 Chloride + 0.000576 CoA + 0.0001 Co2+ + 0.133508 CTP + 0.000709 Copper + 0.09158 L-Cysteine + 0.026166 DATP + 0.027017 DCTP + 0.027017 DGTP + 0.026166 DTTP + 0.000223 FAD + 0.006715 Fe2+ + 0.007808 Iron (Fe3+) + 0.26316 L-Glutamine + 0.26316 L-Glutamate + 0.612638 Glycine + 0.215096 GTP + 48.6015 H2O + 0.094738 L-Histidine + 0.290529 L-Isoleucine + 0.195193 Potassium + 0.450531 L-Leucine + 0.343161 L-Lysine + 0.153686 L-Methionine + 0.008675 Magnesium + 0.000223 5,10-Methylenetetrahydrofolate + 0.000691 Manganese + 0.0001 Menaquinol 8 + 0.001831 NAD+ + 0.000447 NADP+ + 0.185265 L-Phenylalanine + 0.221055 L-Proline + 0.000223 Pyridoxal 5'-phosphate + 0.000223 Riboflavin C17H20N4O6 + 0.215792 L-Serine + 0.004338 Sulfate + 0.000223 5,6,7,8-Tetrahydrofolate + 0.000223 Thiamine diphosphate + 0.253687 L-Threonine + 0.056843 L-Tryptophan + 0.137896 L-Tyrosine + 0.1 Undecaprenyl-diphospho-N-acetylmuramoyl-(N-acetylglucosamine)-L-ala-D-glu-meso-2,6-diaminopimeloyl-D-ala-D-ala + 0.144104 UTP + 0.423162 L-Valine + 0.000341 Zinc → 53.95 ADP + 53.95 H+ + 53.9457 Phosphate + 0.773903 Diphosphate in the cytosol. Biomass reaction, no gene assigned.
- Ethanol + Pyrroloquinoline-quinone → Acetaldehyde + Reduced pyrroloquinoline-quinone in the periplasm. Alcohol dehydrogenase  forward rxn  ethanol   acetaldehyde, no gene assigned.
- Chorismate + Ammonia → Anthranilate + H2O + Pyruvate in the cytosol. Anthranilate synthase (NH3), encoded by k141_2782_66 and k141_2782_67.
- 2 H+ + Pyruvate + Thiamine diphosphate → 2-(alpha-Hydroxyethyl)thiamine diphosphate + CO2 in the cytosol. Pyruvate acetaldehydetransferase (decarboxylating), encoded by k141_1635_20 and k141_1916_15.
- 2-(alpha-Hydroxyethyl)thiamine diphosphate + 2-Oxobutanoate → (S)-2-Aceto-2-hydroxybutanoate + H+ + Thiamine diphosphate in the cytosol. 2-aceto-2-hydroxybutanoate synthase, encoded by k141_1635_20 and k141_1916_15.
- 2-(alpha-Hydroxyethyl)thiamine diphosphate ⇌ Acetaldehyde + Thiamine diphosphate in the cytosol. PDC, no gene assigned.
- 2-(alpha-Hydroxyethyl)thiamine diphosphate + Pyruvate → (S)-2-Acetolactate + H+ + Thiamine diphosphate in the cytosol. Acetolactate synthase, encoded by k141_1635_20 and k141_1916_15.
- 2 H+ + NADH + Ammonia + Pyruvate → L-Alanine + H2O + NAD+ in the cytosol. L-alanine dehydrogenase, encoded by k141_97_3.
- L-Aspartate + H2O + O2 → Hydrogen peroxide + H+ + Ammonia + Oxaloacetate in the cytosol. L-aspartate oxidase (deaminating; oxaloacetate), encoded by k141_695_18.
- ATP + Ammonia + UTP → ADP + CTP + H+ + Phosphate in the cytosol. CTP synthase (NH3), encoded by k141_2782_127.
- N2-Formyl-N1-(5-phospho-D-ribosyl)glycinamide + 2 H+ + 5,6,7,8-Tetrahydrofolate → N1-(5-Phospho-D-ribosyl)glycinamide + H2O + 5,10-Methenyltetrahydrofolate in the cytosol. FGFT, encoded by k141_2452_123 or k141_2640_21.
- Flavodoxin (oxidized) - obsolete + H+ + NADPH → Flavodoxin (reduced) - obsolete + NADP+ in the cytosol. Flavodoxin reductase (NADPH) (EC 1.19.1.1), encoded by k141_1626_67 or k141_2575_15.
- D-Galactose ⇌ Alpha D galactose in the cytosol. Aldose 1 epimerase, encoded by k141_2813_71.
- Alpha D galactose + ATP → ADP + Alpha-D-Galactose 1-phosphate + H+ in the cytosol. Galactokinase, encoded by k141_2813_73.
- ATP + L-Glutamate + Ammonia → ADP + L-Glutamine + Phosphate in the cytosol. Glutamine synthetase, encoded by k141_2782_77 or k141_45_1.
- ATP + L-Glutamate + TRNA (Glu) → AMP + L-Glutamyl-tRNA(Glu) + Diphosphate in the cytosol. Glutamyl tRNA synthetase, encoded by k141_356_25.
- L-Histidinol + NAD+ → 2 H+ + L-Histidinal + NADH in the cytosol. Histidinol dehydrogenase, encoded by k141_1665_45.
- H2O + L-Histidinal + NAD+ → H+ + L-Histidine + NADH in the cytosol. Histidinal dehydrogenase, encoded by k141_1665_45.
- 2-C-methyl-D-erythritol 2,4-cyclodiphosphate + 2 Reduced ferredoxin + H+ → 2 Oxidized ferredoxin + 1-hydroxy-2-methyl-2-(E)-butenyl 4-diphosphate + H2O in the cytosol. 2C-methyl-D-erythritol 2,4 cyclodiphosphate dehydratase (FRDX), encoded by k141_722_35.
- Hydrogen peroxide + H+ + NADH → 2 H2O + NAD+ in the cytosol. NADH peroxidase (EC 1.11.1.1), encoded by k141_722_71 or (k141_961_4 and k141_961_5).
- H+ + NADH + O2 → Hydrogen peroxide + NAD+ in the cytosol. NADH oxidase (EC 1.6.3.1, 1.6.3.3), encoded by k141_722_71.
- H+ + O-Succinylbenzoyl-CoA → 1,4-Dihydroxy-2-naphthoyl-CoA + H2O in the cytosol. Naphthoate synthase a, encoded by k141_224_32.
- 1,4-Dihydroxy-2-naphthoyl-CoA + H2O → CoA + 1,4-Dihydroxy-2-naphthoate + H+ in the cytosol. Naphthoate synthase b, no gene assigned.
- NAD+ + O-Phospho-4-hydroxy-L-threonine → 2-Amino-3-oxo-4-phosphonooxybutyrate + H+ + NADH in the cytosol. Pyrodoxine-5-phosphate synthase a, encoded by k141_207_99.
- 2-Amino-3-oxo-4-phosphonooxybutyrate + H+ → 3-Amino-2-oxopropyl phosphate + CO2 in the cytosol. Pyrodoxine-5-phosphate synthase b, no gene assigned.
- 3-Amino-2-oxopropyl phosphate + 1-deoxy-D-xylulose 5-phosphate ⇌ 2 H2O + H+ + Pyridoxine 5'-phosphate + Phosphate in the cytosol. Pyrodoxine-5-phosphate synthase c, encoded by k141_1444_234.
- Farnesyl diphosphate + 4 Isopentenyl diphosphate → All-trans-Heptaprenyl diphosphate + 4 Diphosphate in the cytosol. Prenyl transferase, encoded by k141_1634_10.
- C'-(3-Indolyl)-glycerol 3-phosphate → Glyceraldehyde 3-phosphate + Indole in the cytosol. Tryptophan synthase, encoded by k141_2782_62 and k141_2782_68.
- Indole + L-Serine ⇌ H2O + L-Tryptophan in the cytosol. Tryptophan synthase, encoded by k141_2782_62 and k141_2782_68.
- Indolepyruvate + L-Phenylalanine ⇌ Phenylpyruvate + L-Tryptophan in the cytosol. Aromatic amino acid aminotransferase phenylalanine, encoded by k141_1426_1.
- 4-Methyl-2-oxopentanoate + L-Phenylalanine ⇌ L-Leucine + Phenylpyruvate in the cytosol. Aromatic amino acid aminotransferase phenylalanine, encoded by k141_1426_1.
- 4-Methyl-2-oxopentanoate + L-Tryptophan ⇌ Indolepyruvate + L-Leucine in the cytosol. Aromatic amino acid aminotransferase tryptophan, encoded by k141_1426_1.
- (S)-3-Methyl-2-oxopentanoate + L-Tryptophan ⇌ L-Isoleucine + Indolepyruvate in the cytosol. Aromatic amino acid aminotransferase tryptophan, encoded by k141_1426_1.
- (S)-3-Methyl-2-oxopentanoate + L-Phenylalanine ⇌ L-Isoleucine + Phenylpyruvate in the cytosol. Aromatic amino acid aminotransferase phenylalanine, encoded by k141_1426_1.
- (S)-3-Methyl-2-oxopentanoate + L-Tyrosine ⇌ 3-(4-Hydroxyphenyl)pyruvate + L-Isoleucine in the cytosol. Aromatic amino acid aminotransferase tyrosine, encoded by k141_1426_1.
- 4-Methyl-2-oxopentanoate + L-Tyrosine ⇌ 3-(4-Hydroxyphenyl)pyruvate + L-Leucine in the cytosol. Aromatic amino acid aminotransferase tyrosine, encoded by k141_1426_1.
- Phenylpyruvate + L-Tyrosine ⇌ 3-(4-Hydroxyphenyl)pyruvate + L-Phenylalanine in the cytosol. Aromatic amino acid aminotransferase tyrosine, encoded by k141_1426_1.
- Indolepyruvate + L-Tyrosine ⇌ 3-(4-Hydroxyphenyl)pyruvate + L-Tryptophan in the cytosol. Aromatic amino acid aminotransferase tyrosine, encoded by k141_1426_1.
- Glyoxylate + 2 H+ + NADH + Ammonia → Glycine + H2O + NAD+ in the cytosol. Glycine oxidoreductase (NADH), encoded by k141_97_3.
- Glycine + H2O + O2 → Glyoxylate + Hydrogen peroxide + H+ + Ammonia in the cytosol. Glycine oxidase, encoded by k141_2377_33.